One subsystem of 07_mko_biomass_model (xinlia/BuildGEM), a genome-scale metabolic model of Methylomonas koyamae: 9 reactions.
The model file names no subsystems; reactions are grouped by the subsystem or pathway that their identifiers have in BiGG, VMH, KEGG or MetaCyc, so a group may be only a fragment of its pathway.

reaction | equation | compartment | EC | gene rule | PMID
S-adenosylhomocysteine nucleosidase | S-Adenosyl-L-homocysteine + H2O → S-Ribosyl-L-homocysteine + Adenine | cytosol | 3.2.2.9 | - | -
Acireductone dioxygenase | 1,2-Dihydroxy-5-(methylthio)pent-1-en-3-one + O2 → Carbon monoxide + 3-methylthiopropionate + Formate + H+ | cytosol | 1.13.11.53 | - | -
Adenosylhomocysteinase | S-Adenosyl-L-homocysteine + H2O → Adenosine + L-Homocysteine | cytosol | 3.3.1.1 | - | -
Methionine synthase | 5-Methyltetrahydrofolate + L-Homocysteine → L-Methionine + H+ + 5,6,7,8-Tetrahydrofolate | cytosol | 2.1.1.13 | - | -
Methionine adenosyltransferase | ATP + H2O + L-Methionine → S-Adenosyl-L-methionine + Phosphate + Diphosphate | cytosol | 2.5.1.6 | - | -
5 methyltetrahydropteroyltriglutamate homocysteine S methyltransferase | 5 Methyltetrahydropteroyltri L glutamate C25H36N8O12 + L-Homocysteine → Tetrahydropteroyltri L glutamate C24H34N8O12 + L-Methionine | cytosol | 2.1.1.14 | - | -
Homoserine O trans acetylase | L-Homoserine + Acetyl-CoA → O Acetyl L homoserine + Coenzyme A | cytosol | 2.3.1.31 | - | -
Homoserine O-succinyltransferase | L-Homoserine + Succinyl-CoA → O-Succinyl-L-homoserine + Coenzyme A | cytosol | 2.3.1.46 | - | -
O succinylhomoserine lyase  H2S | Hydrogen sulfide + O-Succinyl-L-homoserine → L-Homocysteine + Succinate | cytosol | 2.5.1.-, 2.5.1.48 | - | -

Subsystem: Methionine Metabolism